Glycolysis / Gluconeogenesis in an organism or community that the file does not name
Subsystem of E. coli iJR904 (bioasp/meneco-pp), a genome-scale metabolic model of an organism or community that the file does not name. It holds 11 reactions.
The model file names no subsystems; reactions are grouped by the subsystem or pathway that their identifiers have in BiGG, VMH, KEGG or MetaCyc, so a group may be only a fragment of its pathway.

reaction | equation | compartment | EC | gene rule | PMID
ENO: Enolase | D-Glycerate 2-phosphate ⇌ Phosphoenolpyruvate + H2O | cytosol | 4.2.1.11 | - | -
PYK: Pyruvate kinase | ADP C10H12N5O10P2 + H+ + Phosphoenolpyruvate → Pyruvate + ATP C10H12N5O13P3 | cytosol | 2.7.1.40 | - | -
PDH: Pyruvate dehydrogenase | CoA + NAD+ + Pyruvate → CO2 + Acetyl-CoA + NADH | cytosol | 1.2.1, 1.2.1.51, 1.2.4.1 | - | -
PPS: Phosphoenolpyruvate synthase | ATP C10H12N5O13P3 + H2O + Pyruvate → Phosphoenolpyruvate + 2 H+ + Phosphate + AMP C10H12N5O7P | cytosol | 2.7.9.2 | - | -
FBA: Fructose-bisphosphate aldolase | D-Fructose 1,6-bisphosphate ⇌ Glyceraldehyde 3-phosphate + Dihydroxyacetone phosphate | cytosol | 4.1.2.13 | - | -
GAPD: Glyceraldehyde-3-phosphate dehydrogenase | Glyceraldehyde 3-phosphate + NAD+ + Phosphate ⇌ H+ + 3-Phospho-D-glyceroyl phosphate + NADH | cytosol | 1.2.1.12, 1.2.1.59 | - | -
PGK: Phosphoglycerate kinase | 3-Phospho-D-glycerate + ATP C10H12N5O13P3 ⇌ ADP C10H12N5O10P2 + 3-Phospho-D-glyceroyl phosphate | cytosol | 2.7.2.3 | - | -
FBP: Fructose-bisphosphatase | D-Fructose 1,6-bisphosphate + H2O → Phosphate + D-Fructose 6-phosphate | cytosol | 3.1.3.11 | - | -
G1PPpp: Glucose-1-phosphatase | D-Glucose 1-phosphate + H2O → glc-D + Phosphate | periplasm | 3.1.3.10 | - | -
GLCS1: Glycogen synthase (ADPGlc) | ADPglucose C16H23N5O15P2 → Glycogen C6H10O5 + ADP C10H12N5O10P2 + H+ | cytosol | 2.4.1.21 | - | -
GLBRAN2: 1,4-alpha-glucan branching enzyme (glycogen -> bglycogen) | Glycogen C6H10O5 → Branching glycogen | cytosol | 2.4.1.18 | - | -